One subsystem of iCN718 strain model 470.1574, a genome-scale metabolic model of Acinetobacter baumannii strain 470.1574: 4 reactions and 16 genes.

1. Acetyl-CoA carboxylase, EC 6.4.1.2
   Acetyl-CoA + ATP C10H12N5O13P3 + Bicarbonate => ADP C10H12N5O10P2 + H+ + Malonyl CoA C24H33N7O19P3S + Phosphate  (cytosol)
   Genes: (ABAYE0614 or ABAYE1537 or ABAYE1538 or ABAYE3153) and (ABAYE1537 or ABAYE2291 or ABAYE2438)

2. Malonyl-CoA-ACP transacylase, EC 2.3.1.-, 2.3.1.0, 2.3.1.39
   Acyl carrier protein + Malonyl CoA C24H33N7O19P3S => CoA + Malonyl-[acyl-carrier protein]  (cytosol)
   Genes: ABAYE2227 or ABAYE2993

3. Acetyl-CoA ACP transacylase, EC 2.3.1.-, 2.3.1.179, 2.3.1.180
   Acyl carrier protein + Acetyl-CoA => Acetyl-ACP + CoA  (cytosol)
   Genes: ABAYE2562

4. PPACO
   Acyl carrier protein + Propanoyl-CoA => CoA + Propanoyl-ACP  (cytosol)
   Genes: ABAYE1514 or ABAYE1706 or ABAYE2246 or (ABAYE2992 and ABAYE3250 and ABAYE2951 and ABAYE2562 and ABAYE1586)

Subsystem: Fatty acid biosynthesis